# Oxidative phosphorylation - Pseudomonas aeruginosa PA1R
KEGG pathway paer00190
Organism: Pseudomonas aeruginosa PA1R (Prokaryotes > Bacteria > other Gammaproteobacteria > Pseudomonas)
Projected from a reference pathway through KEGG orthologs, so not all of it need apply to this organism.
Class: Metabolism > Energy metabolism

Genes:
* PA1R_gp0438: NADH-ubiquinone oxidoreductase chain
* PA1R_gp5510: NADH-ubiquinone oxidoreductase chain
* PA1R_gp0439: NADH-ubiquinone oxidoreductase chain
* PA1R_gp0440: NADH-ubiquinone oxidoreductase chain

Modules complete in this genome:
* NADH:quinone oxidoreductase, prokaryotes (M00144)
* Succinate dehydrogenase, prokaryotes (M00149)
* Cytochrome bc1 complex respiratory unit (M00151)
* Cytochrome c oxidase, prokaryotes (M00155)
* Cytochrome o ubiquinol oxidase (M00417)
* F-type ATPase, prokaryotes and chloroplasts (M00157)
